One subsystem of AGORA 1.03 Agrobacterium tumefaciens F2, a genome-scale metabolic model of Agrobacterium tumefaciens F2: 5 reactions and 22 genes.

1. Cytochrome Cbb3 oxidase (Ubiquinol)
   4 H+ [cytosol] + 0.5 O2 [cytosol] + Ubiquinol-8 [cytosol] -> H2O [cytosol] + 4 H+ [extracellular space] + Ubiquinone-8 [cytosol]
   Genes: (1050720.3.peg.4897 and 1050720.3.peg.4898 and 1050720.3.peg.4899 and 1050720.3.peg.4900) or (1050720.3.peg.780 and 1050720.3.peg.781 and 1050720.3.peg.782 and 1050720.3.peg.783)

2. cytochrome-c oxidase (2 protons)
   2 Ferrocytochrome C + 2 H+ + 0.5 O2 -> 2 Ferricytochrome c + H2O  (cytosol)
   Genes: (g.23531.CDS.3245 or g.23531.CDS.3395) or g.23531.CDS.1089 or g.23531.CDS.2611 or g.23531.CDS.3216 or g.23531.CDS.3593 or g.23531.CDS.4366 or g.23531.CDS.1118 or g.23531.CDS.3789 or g.23531.CDS.2453 or g.23531.CDS.2381 or g.23531.CDS.2417 or g.23531.CDS.1704

3. cytochrome-c oxidase (H+/e- = 2), EC 1.9.3.1
   2 Ferrocytochrome C [cytosol] + 6 H+ [cytosol] + 0.5 O2 [cytosol] -> 2 Ferricytochrome c [cytosol] + H2O [cytosol] + 4 H+ [extracellular space]
   Genes: g.23531.CDS.4366 and g.23531.CDS.1089 and g.23531.CDS.1118 and g.23531.CDS.1704

4. Cytochrome oxidase, proton pump (Menaquinol)
   4 H+ [cytosol] + Menaquinol 8 [cytosol] + 0.5 O2 [cytosol] -> H2O [cytosol] + 4 H+ [extracellular space] + Menaquinone 8 [cytosol]
   Genes: (1050720.3.peg.4897 and 1050720.3.peg.4898 and 1050720.3.peg.4899 and 1050720.3.peg.4900) or (1050720.3.peg.780 and 1050720.3.peg.781 and 1050720.3.peg.782 and 1050720.3.peg.783)

5. Inorganic Diphosphatase, EC 3.6.1.1
   H2O + Diphosphate -> H+ + 2 phosphate  (cytosol)
   Genes: g.23531.CDS.287

Genes: 1050720.3.peg.4897, 1050720.3.peg.4898, 1050720.3.peg.4899, 1050720.3.peg.4900, 1050720.3.peg.780, 1050720.3.peg.781, 1050720.3.peg.782, 1050720.3.peg.783, g.23531.CDS.3245, g.23531.CDS.3395, g.23531.CDS.1089, g.23531.CDS.2611, g.23531.CDS.3216, g.23531.CDS.3593, g.23531.CDS.4366, g.23531.CDS.1118, g.23531.CDS.3789, g.23531.CDS.2453, g.23531.CDS.2381, g.23531.CDS.2417, g.23531.CDS.1704, g.23531.CDS.287

Subsystem: Oxidative phosphorylation